AGORA2 Lactobacillus gasseri SJ 9E US: Peptide metabolism
Organism: Lactobacillus gasseri SJ 9E US
18 reactions and 2 genes.
Reactions are grouped by the subsystem they have in other AGORA2 strains.

reaction | equation | compartment | EC | gene rule | PMID
ALAASP1c: Hydrolysis of L-alanyl-L-aspartate | L-alanyl-L-aspartate + Water <-> L-alanine + L-aspartate | cytoplasm | 3.4.11.23 | HMPREF0516_RS00630 or HMPREF0516_RS00850 | -
ALAGLN1c: Hydrolysis of L-alanyl-L-glutamine | L-alanyl-L-glutamine + Water <-> L-alanine + L-glutamine | cytoplasm | 3.4.11.23 | HMPREF0516_RS00630 or HMPREF0516_RS00850 | -
ALAGLU1c: Hydrolysis of L-alanyl-L-glutamate | L-alanyl-L-glutamate + Water <-> L-alanine + L-glutamate | cytoplasm | 3.4.11.23 | HMPREF0516_RS00630 or HMPREF0516_RS00850 | -
ALAGLY1c: Hydrolysis of L-alanylglycine | L-alanylglycine + Water <-> L-alanine + Glycine | cytoplasm | 3.4.11.23 | HMPREF0516_RS00630 or HMPREF0516_RS00850 | -
ALAHIS1c: Hydrolysis of L-alanyl-L-histidine | L-alanyl-L-histidine + Water <-> L-alanine + L-histidine | cytoplasm | 3.4.11.23 | HMPREF0516_RS00630 or HMPREF0516_RS00850 | -
ALALEU1c: Hydrolysis of L-alanyl-L-leucine | L-alanyl-L-leucine + Water <-> L-alanine + L-leucine | cytoplasm | 3.4.11.23 | HMPREF0516_RS00630 or HMPREF0516_RS00850 | -
ALATHR1c: Hydrolysis of L-alanyl-L-threonine | L-alanyl-L-threonine + Water <-> L-alanine + L-threonine | cytoplasm | 3.4.11.23 | HMPREF0516_RS00630 or HMPREF0516_RS00850 | -
METALA1c: Hydrolysis of L-methionyl-L-alanine | Water + L-methionyl-L-alanine <-> L-alanine + L-methionine | cytoplasm | 3.4.11.23 | HMPREF0516_RS00630 or HMPREF0516_RS00850 | -
GLYMET1c: Hydrolysis of Glycyl-L-methionine | Glycyl-L-methionine + Water <-> Glycine + L-methionine | cytoplasm | 3.4.11.23 | HMPREF0516_RS00630 or HMPREF0516_RS00850 | -
GLYASN1c: Hydrolysis of Glycyl-L-asparagine | Glycyl-L-asparagine + Water <-> L-asparagine + Glycine | cytoplasm | 3.4.11.23 | HMPREF0516_RS00630 or HMPREF0516_RS00850 | -
GLYASP1c: Hydrolysis of Glycyl-L-aspartate | Glycyl-L-aspartate + Water <-> L-aspartate + Glycine | cytoplasm | 3.4.11.23 | HMPREF0516_RS00630 or HMPREF0516_RS00850 | -
GLYGLN1c: Hydrolysis of Glycyl-L-glutamine | Glycyl-L-glutamine + Water <-> L-glutamine + Glycine | cytoplasm | 3.4.11.23 | HMPREF0516_RS00630 or HMPREF0516_RS00850 | -
GLYGLU1c: Hydrolysis of Glycyl-L-glutamate | Glycyl-L-glutamate + Water <-> L-glutamate + Glycine | cytoplasm | 3.4.11.23 | HMPREF0516_RS00630 or HMPREF0516_RS00850 | -
GLYLEUHYDROc: Hydrolysis of Glycylleucine | Glycylleucine + Water <-> Glycine + L-leucine | cytoplasm | 3.4.11.2 | HMPREF0516_RS00630 or HMPREF0516_RS00850 | -
GLYPHEHYc: Hydrolysis of Glycylphenylalanine | Glycylphenylalanine + Water <-> Glycine + L-phenylalanine | cytoplasm | 3.4.11.2 | HMPREF0516_RS00630 or HMPREF0516_RS00850 | -
GLYPROPRO1c: Hydrolysis of Prolylglycine | Glycylproline + Water <-> Glycine + L-proline | cytoplasm | 3.4.13.18 | HMPREF0516_RS00630 or HMPREF0516_RS00850 | -
GLYTYR1c: Hydrolysis of Glycyl-L-tyrosine | Glycyl-L-tyrosine + Water <-> Glycine + L-tyrosine | cytoplasm | 3.4.11.23 | HMPREF0516_RS00630 or HMPREF0516_RS00850 | -
AMPTASEGC: Gly-Cys aminopeptidase | Gly-Cys + Water -> L-cysteine + Glycine | cytoplasm | - | HMPREF0516_RS00630 or HMPREF0516_RS00850 | -

Genes: HMPREF0516_RS00630, HMPREF0516_RS00850